Fructose and mannose metabolism - Pseudoalteromonas sp. LC2018020214
KEGG pathway pslc00051
Organism: Pseudoalteromonas sp. LC2018020214 (Prokaryotes > Bacteria > other Gammaproteobacteria > Pseudoalteromonas)
Derived from the reference map by orthology, which does not show that the pathway is active here.
Class: Metabolism > Carbohydrate metabolism

GDP-Man biosynthesis, Fru-6P => GDP-Man (module M01000, partly present):
(1) D-Fructose 6-phosphate <=> D-Mannose 6-phosphate. D-Mannose 6-phosphate <=> D-Fructose 6-phosphate (R00772, EC 5.3.1.8). Catalysed by mannose-1-phosphate guanylyltransferase / mannose-6-phosphate isomerase: JG479_00560.
(2) D-Mannose 6-phosphate <=> D-Mannose 1-phosphate. Reaction R01818. No gene is listed for this step.
(3) D-Mannose 1-phosphate => GDP-mannose. GTP + D-Mannose 1-phosphate <=> Diphosphate + GDP-mannose (R00885, EC 2.7.7.13). Catalysed by mannose-1-phosphate guanylyltransferase / mannose-6-phosphate isomerase: JG479_00560.

Further reactions:
  D-Fructose => D-Fructose 6-phosphate. ATP + D-Fructose <=> ADP + D-Fructose 6-phosphate (R00760, EC 2.7.1.4). Catalysed by fructokinase: JG479_14200, JG479_18725, JG479_18775.
  D-Fructose 1,6-bisphosphate => D-Fructose 6-phosphate. D-Fructose 1,6-bisphosphate + H2O <=> D-Fructose 6-phosphate + Orthophosphate (R00762, EC 3.1.3.11). Catalysed by fructose-1,6-bisphosphatase I: JG479_10425, JG479_14060.
  D-Fructose 1,6-bisphosphate <=> D-Glyceraldehyde 3-phosphate. D-Fructose 1,6-bisphosphate <=> Glycerone phosphate + D-Glyceraldehyde 3-phosphate (R01068, EC 4.1.2.13). Catalysed by fructose-bisphosphate aldolase, class II: fbaA (JG479_10430), JG479_12970.
  D-Glyceraldehyde 3-phosphate <=> Glycerone phosphate (R01015, EC 5.3.1.1). Catalysed by triosephosphate isomerase (TIM): JG479_04930.
  D-Fructose 1-phosphate <=> Glycerone phosphate + D-Glyceraldehyde (R02568, EC 4.1.2.13). Catalysed by fructose-bisphosphate aldolase, class II: fbaA, JG479_12970.
  (Alginate)n <=> Oligouronide with 4-deoxy-alpha-L-erythro-hex-4-enopyranuronosyl group (R03706, EC 4.2.2.3). Catalysed by poly(beta-D-mannuronate) lyase: JG479_10460.
  Fructan => D-Fructose. Fructan(n+1) + H2O <=> D-Fructose + Fructan(n) (R00879, EC 3.2.1.80). Catalysed by fructan beta-fructosidase: JG479_08990, JG479_19190.
  alpha-D-Glucose <=> D-Fructose (R00878, EC 5.3.1.5). Catalysed by xylose isomerase: xylA (JG479_08915).
  L-Fucose => L-Fucono-1,5-lactone. L-Fucose + NAD+ <=> L-Fucono-1,5-lactone + NADH + H+ (R08926, EC 1.1.1.122). Catalysed by D-threo-aldose 1-dehydrogenase: JG479_16720.
  Mannitol <=> D-Fructose. Mannitol + NAD+ <=> D-Fructose + NADH + H+ (R00868, EC 1.1.1.67). Catalysed by mannitol 2-dehydrogenase: JG479_18780.
